1891207.3 (emmamglass/ProbioticsAndWomensHealth): Terpenoid backbone biosynthesis
Organism: Thaumasiovibrio subtropicus
12 reactions and 11 genes.
The model file names no subsystems; reactions are grouped by the subsystem or pathway that their identifiers have in BiGG, VMH, KEGG or MetaCyc, so a group may be only a fragment of its pathway.
Gene identifiers with a prefix, such as gho:AL542_13095, appear to be sequence matches in KEGG and can belong to other species.

1. (E)-4-hydroxy-3-methylbut-2-en-1-yl-diphosphate:oxidized ferredoxin, EC 1.17.7.1
   2-C-methyl-D-erythritol2-4-cyclodiphosphate + 2 H+ + 2 Reducedferredoxin <=> 1-Hydroxy-2-methyl-2-butenyl 4-diphosphate + H2O + 2 Oxidizedferredoxin  (cytosol)
   Genes: gho:AL542_13095

2. (E)-4-hydroxy-3-methylbut-2-en-1-yl diphosphate reductase, EC 1.17.1.2
   NADH + H+ + 1-Hydroxy-2-methyl-2-butenyl 4-diphosphate => DMAPP + H2O + NAD  (cytosol)
   Genes: sth:STH1670 or pgb:H744_2c3198

3. Isopentenylpyrophosphate Isomerase, EC 5.3.3.2
   Isopentenyldiphosphate <=> DMAPP  (cytosol)
   Genes: pds:CAY62_01480

4. (2E,6E)-farnesyl diphosphate synthetase, EC 2.5.1.1
   Isopentenyldiphosphate + DMAPP => PPi + H+ + Geranyldiphosphate  (cytosol)
   Genes: pgb:H744_2c3025

5. (2E,6E)-farnesyl diphosphate synthase, EC 2.5.1.10
   Geranyldiphosphate + Isopentenyldiphosphate => PPi + H+ + Farnesyldiphosphate  (cytosol)
   Genes: pgb:H744_2c3025

6. (2E,6E)-Farnesyl-Diphosphate:Isopentenyl-Diphosphate Farnesyltranstransferase (Adding 5 Isopentenyl Units), EC 2.5.1.90
   Farnesyldiphosphate + 5 Isopentenyldiphosphate => Farnesylfarnesylgeraniol + 5 PPi + 5 H+  (cytosol)
   Genes: pgb:H744_2c3384

7. (E)-4-hydroxy-3-methylbut-2-en-1-yl diphosphate reductase, EC 1.17.1.2
   NADPH + H+ + 1-Hydroxy-2-methyl-2-butenyl 4-diphosphate => H2O + NADP + Isopentenyldiphosphate  (cytosol)
   Genes: sth:STH1670 or pgb:H744_2c3198

8. Di-Trans,Poly-Cis-Decaprenyl-Diphosphate:Isopentenyl-Diphosphate, EC 2.5.1.31
   7 Isopentenyldiphosphate + trans,trans,cis-Geranylgeranyl diphosphate => Bactoprenyl diphosphate + 7 PPi + 7 H+  (cytosol)
   Genes: vsa:VSAL_I2423

9. 2-C-methyl-D-erythritol 2,4-cyclodiphosphate synthase, EC 4.6.1.12
   CMP + 2-C-methyl-D-erythritol2-4-cyclodiphosphate => 2-phospho-4--cytidine5-diphospho-2-C-methyl-D-erythritol  (cytosol)
   Genes: vcc:FAZ90_02435

10. Cdp-Me Kinase, EC 2.7.1.148
   4--cytidine5-diphospho-2-C-methyl-D-erythritol + ATP <=> ADP + H+ + 2-phospho-4--cytidine5-diphospho-2-C-methyl-D-erythritol  (cytosol)
   Genes: gho:AL542_13490

11. 1-Deoxy-D-xylulose-5-phosphate isomeroreductase, EC 1.1.1.267
   2-C-methyl-D-erythritol4-phosphate + NADP <=> 1-deoxy-D-xylulose5-phosphate + NADPH + H+  (cytosol)
   Genes: vow:A9237_12480

12. (R)-Mevalonate:NADP+ oxidoreductase (CoA acylating), EC 1.1.1.34
   Mevalonic acid + 2 NADP + CoA <=> 2 NADPH + 2 H+ + HMG-CoA  (cytosol)
   Genes: pgb:H744_1c1071

Genes: vsa:VSAL_I2423, pgb:H744_2c3384, gho:AL542_13095, sth:STH1670, pgb:H744_2c3198, pds:CAY62_01480, vcc:FAZ90_02435, gho:AL542_13490, vow:A9237_12480, pgb:H744_1c1071, pgb:H744_2c3025